Pyruvate metabolism in Streptococcus pneumoniae SPNA45
Subsystem of AGORA2 Streptococcus pneumoniae SPNA45, a genome-scale metabolic model of Streptococcus pneumoniae SPNA45, version 2.01. It holds 15 reactions and 16 genes.

reaction | equation | compartment | EC | gene rule | PMID
acetaldehyde dehydrogenase (acetylating) | Acetaldehyde + CoA + NAD+ <=> Acetyl-CoA + H+ + NADH | cytosol | 1.2.1.10 | SPNA45_RS01140 | -
Acetyl-CoA:carbon-dioxide ligase (ADP-forming) | Acetyl-CoA + Carboxybiotin-carboxyl-carrier protein => Holocarboxylase (biotin covalent bound to Lys residue of apoC) + Malonyl-CoA | cytosol | 6.4.1.2 | SPNA45_RS09105 and SPNA45_RS09100 | -
phosphotransacetylase | Acetyl-CoA + phosphate <=> Acetyl phosphate + CoA | cytosol | 2.3.1.8 | SPNA45_RS07820 | -
acetate kinase | Acetate + ATP <=> Acetyl phosphate + ADP | cytosol | 2.7.2.1 | SPNA45_RS01055 | -
alcohol dehydrogenase (glycerol) | D-Glyceraldehyde + H+ + NADH <=> Glycerol + NAD+ | cytosol | 1.1.1.1 | SPNA45_RS01140 or SPNA45_RS09785 | -
Lactaldehyde Dehydrogenase | H2O + (S)-lactaldehyde + NAD+ => 2 H+ + L-lactate + NADH | cytosol | 1.2.1.22 | SPNA45_RS11185 | -
L-Lactate dehydrogenase, irreversible | 2 Ferricytochrome c + L-lactate => 2 Ferrocytochrome C + 2 H+ + Pyruvate | cytosol | - | SPNA45_RS05445 | -
pyruvate formate lyase | CoA + Pyruvate => Acetyl-CoA + Formate | cytosol | 2.3.1.54 | SPNA45_RS08955 or (SPNA45_RS01465 or SPNA45_RS09975) | -
pyruvate oxidase | H+ + O2 + phosphate + Pyruvate => Acetyl phosphate + CO2 + Hydrogen peroxide | cytosol | 1.2.3.3 | SPNA45_RS05955 | -
L-Lactate dehydrogenase (ubiquinone) | L-lactate + Ubiquinone-8 => Pyruvate + Ubiquinol-8 | cytosol | 1.1.2.3 | SPNA45_RS05445 | -
L-Lactate dehydrogenase (menaquinone) | L-lactate + Menaquinone 8 => Menaquinol 8 + Pyruvate | cytosol | 1.1.2.3 | SPNA45_RS05445 | -
phosphoenolpyruvate carboxylase, reversible | H+ + Oxaloacetate + phosphate <=> CO2 + H2O + Phosphoenolpyruvate | cytosol | 4.1.1.31 | SPNA45_RS07665 | -
Dihydroxyacetone phosphotransferase | glycerone + Phosphoenolpyruvate => Dihydroxyacetone phosphate + Pyruvate | cytosol | 2.7.1.121 | SPNA45_RS08080 or SPNA45_RS08080 | -
Hydroxyacylglutathione Hydrolase | H2O + (R)-S-lactoylglutathionate(1-) => Reduced glutathione + H+ + D-lactate | cytosol | 3.1.2.6 | SPNA45_RS03420 | -
Lactoylglutathione Lyase | Reduced glutathione + methylglyoxal => (R)-S-lactoylglutathionate(1-) | cytosol | 4.4.1.5 | SPNA45_RS07125 | -